AGORA2 Escherichia coli 99 0814: NAD metabolism
Organism: Escherichia coli 99 0814
20 reactions and 26 genes.

reaction | equation | compartment | EC | gene rule | PMID
L-aspartate oxidase | L-aspartate + H2O + O2 -> Hydrogen peroxide + Ammonium + Oxaloacetate | cytosol | 1.4.3.16 | BC51_RS08855 or WP_001094279.1 | -
L-aspartate oxidase | L-aspartate + Fumarate -> H+ + Iminoaspartate + Succinate | cytosol | 1.4.3.16 | - | -
quinolinate synthase | Dihydroxyacetone phosphate + Iminoaspartate -> 2 H2O + phosphate + quinolinate(2-) | cytosol | 4.1.99.- | 1005434.3.1076.peg | -
Nicotinate-Nucleotide Diphosphorylase (Carboxylating) | 2 H+ + 5-Phospho-alpha-D-ribose 1-diphosphate + quinolinate(2-) -> CO2 + Nicotinate D-ribonucleotide + Diphosphate | cytosol | 2.4.2.19 | 1005434.3.311.peg | -
Nicotinate-Nucleotide Adenylyltransferase | ATP + H+ + Nicotinate D-ribonucleotide -> Deamino-NAD+ + Diphosphate | cytosol | 2.7.7.1, 2.7.7.18 | 1005434.3.937_4.peg | -
NAD synthase (nh3) | ATP + Deamino-NAD+ + Ammonium -> AMP + H+ + NAD+ + Diphosphate | cytosol | 6.3.1.5, 6.3.5.1 | 1005434.3.2346.peg | -
NAD Synthase (Glutamine-Hydrolysing) | ATP + Deamino-NAD+ + L-glutamine + H2O -> AMP + L-glutamate + H+ + NAD+ + Diphosphate | cytosol | 6.3.5.1 | WP_000970087.1 | -
Nicotinate-nucleotide dimethylbenzimidazole phosphoribosyltransferase | 5,6-Dimethylbenzimidazole + Nicotinate D-ribonucleotide -> N1-(5-Phospho-alpha-D-ribosyl)-5,6-dimethylbenzimidazole + H+ + Nicotinate | cytosol | 2.4.2.21 | WP_001193830.1 or BC51_RS11935 | -
NAPRTase | H+ + Nicotinate + 5-Phospho-alpha-D-ribose 1-diphosphate -> Nicotinate D-ribonucleotide + Diphosphate | cytosol | 2.4.2.11 | WP_001301736.1 or BC51_RS18005 | -
Nicotinate D-Ribonucleotide Phosphohydrolase | H2O + Nicotinate D-ribonucleotide -> Nicotinate D-ribonucleoside + phosphate | cytosol | 3.1.3.-, 3.1.3.5 | BC51_RS20500 | -
nucleotide phosphatase | H+ + Nicotinate + alpha-D-Ribose 1-phosphate <-> Nicotinate D-ribonucleoside + phosphate | cytosol | 2.4.2.1 | BC51_RS00205 or WP_000224877.1 | -
L-aspartate oxidase | L-aspartate + O2 -> Hydrogen peroxide + H+ + Iminoaspartate | cytosol | 1.4.3.16 | 1005434.3.3336.peg | -
NAD Kinase | ATP + NAD+ -> ADP + H+ + NADP+ | cytosol | 2.7.1.23 | BC51_RS08680 | -
NAD kinase (dTTP) | dTTP + NAD+ -> dTDP + H+ + NADP+ | cytosol | 2.7.1.23 | BC51_RS08680 | -
NADP phosphatase | H2O + NADP+ -> NAD+ + phosphate | cytosol | 3.1.3.-, 3.1.3.1, 3.1.3.2 | WP_001302045.1 | -
nicotinamide-nucleotide adenylyltransferase | ATP + H+ + NMN -> NAD+ + Diphosphate | cytosol | 2.7.7.1, 2.7.7.18 | BC51_RS00180 or BC51_RS19810 | -
NMN phosphatase | ADP + H+ + NMN -> ATP + N-Ribosylnicotinamide | cytosol | 3.1.3.2 | BC51_RS00180 or BC51_RS23045 | -
Purine-Nucleoside Phosphorylase | phosphate + N-Ribosylnicotinamide <-> H+ + Nicotinamide + alpha-D-Ribose 1-phosphate | cytosol | 2.4.2.-, 2.4.2.1 | BC51_RS00205 or WP_000224877.1 | -
nicotinamidase | H2O + Nicotinamide -> Nicotinate + Ammonium | cytosol | 3.5.1.19 | BC51_RS13220 | -
NAD(P) transhydrogenase (B-specific) | NAD+ + NADPH <-> NADH + NADP+ | cytosol | 1.6.1.1 | (WP_001120810.1 or BC51_RS19410) or BC51_RS14045 or (BC51_RS14050 or WP_000014036.1) | -

Genes: BC51_RS08855, WP_001094279.1, 1005434.3.3336.peg, BC51_RS08680, WP_001302045.1, 1005434.3.2346.peg, WP_000970087.1, WP_001301736.1, BC51_RS18005, BC51_RS00180, BC51_RS19810, BC51_RS23045, BC51_RS13220, 1005434.3.937_4.peg, WP_001193830.1, BC51_RS11935, 1005434.3.311.peg, BC51_RS00205, WP_000224877.1, BC51_RS20500, 1005434.3.1076.peg, WP_001120810.1, BC51_RS19410, BC51_RS14045, BC51_RS14050, WP_000014036.1